Latilactobacillus_sakei_ELA214391_testmultiplegenomes (TheMEMOLab/SalmonMicrobialGenomeAtlas_SMGA), a genome-scale metabolic model of Latilactobacillus sakei: subsystems with one or two reactions

- formaldehyde + D-ribulose 5-phosphate(2-) <=> D-arabino-6-Phospho-hex-3-ulose in the cytosol. D-arabino-3-Hexulose 6-phosphate formaldehyde-lyase, encoded by Latilactobacillus_sakei_ELA214391__testmultiplegenomes.RAST.CDS.1997 or Latilactobacillus_sakei_ELA214391__testmultiplegenomes.RAST.CDS.2029.
- D-arabino-6-Phospho-hex-3-ulose <=> D-Fructose 6-phosphate in the cytosol. 6-phospho-3-hexuloisomerase, encoded by Latilactobacillus_sakei_ELA214391__testmultiplegenomes.RAST.CDS.1998 or Latilactobacillus_sakei_ELA214391__testmultiplegenomes.RAST.CDS.2030.
Subsystem: Methane metabolism

- 2 Acetyl-CoA <=> Acetoacetyl-CoA + Coenzyme A in the cytosol. Acetyl Coenzyme A C-Acetyltransferase (EC 2.3.1.9), encoded by Latilactobacillus_sakei_ELA214391__testmultiplegenomes.RAST.CDS.1595 or Latilactobacillus_sakei_ELA214391__testmultiplegenomes.RAST.CDS.1595.
- N-(5-Phospho-D-ribosyl)anthranilate <=> 1-(2-Carboxyphenylamino)-1-deoxy-D-ribulose 5-phosphate in the cytosol. phosphoribosylanthranilate isomerase (EC 5.3.1.24), encoded by Latilactobacillus_sakei_ELA214391__testmultiplegenomes.RAST.CDS.291.
Subsystem: Tryptophan metabolism

- (S)-2-Acetolactate + proton => (R)-Acetoin + Carbon dioxide in the cytosol. acetolactate decarboxylase (EC 4.1.1.5), encoded by Latilactobacillus_sakei_ELA214391__testmultiplegenomes.RAST.CDS.1040.
- R R 2 3 Butanediol + Nicotinamide adenine dinucleotide <=> (R)-Acetoin + proton + Nicotinamide adenine dinucleotide - reduced in the cytosol. R R butanediol dehydrogenase (EC 1.1.1.4), encoded by Latilactobacillus_sakei_ELA214391__testmultiplegenomes.RAST.CDS.324.
Subsystem: Butanoate metabolism

- L-cysteinylglycine + Water => L-cysteine + Glycine in the cytosol. Alanyl Aminopeptidase (Cys-Gly) (EC 3.4.11.1, 3.4.11.2, 3.4.11.23), encoded by Latilactobacillus_sakei_ELA214391__testmultiplegenomes.RAST.CDS.1627.
- ATP + L-cysteine + L-glutamate => ADP + gamma-L-Glutamyl-L-cysteine + proton + hydrogenphosphate in the cytosol. Gamma-Glutamylcysteine Synthetase (EC 6.3.2.2), encoded by Latilactobacillus_sakei_ELA214391__testmultiplegenomes.RAST.CDS.904.
Subsystem: Glutathione metabolism

- 2-Carboxy-2,5-dihydro-5-oxofuran-2-acetate + proton => 5-Oxo-4,5-dihydrofuran-2-acetate + Carbon dioxide in the cytosol. 4-carboxymuconolactone decarboxylase (EC 4.1.1.44), encoded by Latilactobacillus_sakei_ELA214391__testmultiplegenomes.RAST.CDS.1244.
Subsystem: Benzoate degradation

- dTTP + D-Glucose 1-phosphate + proton => dTDP-glucose(2-) + Diphosphate in the cytosol. Glucose-1-Phosphate Thymidylyltransferase (EC 2.7.7.24), no gene assigned.
- dTDP-glucose(2-) => dTDP-4-dehydro-6-deoxy-alpha-D-glucose(2-) + Water in the cytosol. DTDPglucose 4, 6-Dehydratase (EC 4.2.1.46), encoded by Latilactobacillus_sakei_ELA214391__testmultiplegenomes.RAST.CDS.1603.
Subsystem: Nucleotide sugar metabolism

- GTP + Water => 7,8-dihydroneopterin 3-triphosphate(4-) + Formate + proton in the cytosol. GTP Cyclohydrolase I (EC 3.5.4.16), encoded by Latilactobacillus_sakei_ELA214391__testmultiplegenomes.RAST.CDS.1154.
Subsystem: Tetrahydrobiopterin metabolism

- Carbon dioxide + Water <=> proton + Bicarbonate in the cytosol. Carboxylic Acid Dissociation, no gene assigned.
Subsystem: Miscellaneous

- Water + Isochorismate => 2,3-Dihydro-2,3-dihydroxybenzoate + Pyruvate in the cytosol. isochorismatase (EC 3.3.2.1), encoded by Latilactobacillus_sakei_ELA214391__testmultiplegenomes.RAST.CDS.192.
Subsystem: Biosynthesis of siderophore group nonribosomal peptides

- L-2-Amino-6-oxopimelate => Water + proton + 2,3,4,5-Tetrahydrodipicolinate in the cytosol. L-2-Amino-6-oxopimelate conversion to 2,3,4,5-Tetrahydrodipicolinate (spontaneous), no gene assigned.
- Water + N-Succinyl-LL-2,6-diaminoheptanedioate => LL-2,6-Diaminoheptanedioate + Succinate in the cytosol. succinyl-diaminopimelate desuccinylase (EC 3.5.1.18), encoded by Latilactobacillus_sakei_ELA214391__testmultiplegenomes.RAST.CDS.1805.
Subsystem: Lysine metabolism

- proton + Oxaloacetate => Carbon dioxide + Pyruvate in the cytosol. Oxaloacetate Decarboxylase (EC 1.1.1.38, 1.1.1.40, 4.1.1.3), encoded by Latilactobacillus_sakei_ELA214391__testmultiplegenomes.RAST.CDS.1273 or Latilactobacillus_sakei_ELA214391__testmultiplegenomes.RAST.CDS.1280 or Latilactobacillus_sakei_ELA214391__testmultiplegenomes.RAST.CDS.1281.
- ATP + D-glycerate => 3-Phospho-D-glycerate + ADP + proton in the cytosol. ATP:(R)-Glycerate 3-Phosphotransferase Ec:2.7.1.31, encoded by Latilactobacillus_sakei_ELA214391__testmultiplegenomes.RAST.CDS.779.
Subsystem: Unassigned

- Water + Phosphonoacetaldehyde => Acetaldehyde + hydrogenphosphate in the cytosol. phosphonoacetaldehyde hydrolase, encoded by Latilactobacillus_sakei_ELA214391__testmultiplegenomes.RAST.CDS.1777.
Subsystem: Aminophosphonate metabolism

- proton + Protein N-pros-phosphohistidine + L-Sorbose <=> Protein histidine + L-Sorbose 1-phosphate in the cytosol. Protein-N(pai)-phosphohistidine:sugar N(pai)-phosphotransferase, encoded by Latilactobacillus_sakei_ELA214391__testmultiplegenomes.RAST.CDS.480.
- galactitol + Protein N-pros-phosphohistidine => Galactitol 1-phosphate + Protein histidine in the cytosol. Protein-N(pai)-phosphohistidine:sugar N(pai)-phosphotransferase, encoded by Latilactobacillus_sakei_ELA214391__testmultiplegenomes.RAST.CDS.70.
Subsystem: Histone phosphorylation

- Water + Diphosphate => proton + 2 hydrogenphosphate in the cytosol. Inorganic Diphosphatase (EC 3.6.1.1), encoded by Latilactobacillus_sakei_ELA214391__testmultiplegenomes.RAST.CDS.1030.
Subsystem: Oxidative phosphorylation

- ATP + Pyridoxal => ADP + proton + Pyridoxal 5-phosphate in the cytosol. Pyridoxal Kinase (EC 2.7.1.35), no gene assigned.
- Water + Pyridoxal 5-phosphate => hydrogenphosphate + Pyridoxal in the cytosol. Pyridoxal 5-Phosphate Phosphatase (EC 3.1.3.74), encoded by Latilactobacillus_sakei_ELA214391__testmultiplegenomes.RAST.CDS.355.
Subsystem: Vitamin B6 metabolism

- ATP + Lipoate <=> lipoyl-AMP(1-) + Diphosphate in the cytosol. RE1944 (EC 2.7.7.63, 6.3.1.20), encoded by Latilactobacillus_sakei_ELA214391__testmultiplegenomes.RAST.CDS.993.
Subsystem: Lipoate metabolism

- Water + Sedoheptulose 1,7-bisphosphate => hydrogenphosphate + Sedoheptulose 7-phosphate in the cytosol. Sedoheptulose 1,7-bisphosphate 1-phosphohydrolase, no gene assigned.
Subsystem: Carbon fixation in photosynthetic organisms

- ATP + Water + selenomethionine => hydrogenphosphate + Diphosphate + Se-Adenosylselenomethionine in the cytosol. Selenomethionine Adenosyltransferase (EC 2.5.1.6), encoded by Latilactobacillus_sakei_ELA214391__testmultiplegenomes.RAST.CDS.497.
Subsystem: Selenoamino acid metabolism

- 2 proton + 2 superoxide => Hydrogen peroxide + O2 in the cytosol. Superoxide Dismutase (EC 1.15.1.1), encoded by Latilactobacillus_sakei_ELA214391__testmultiplegenomes.RAST.CDS.959.
- 2 Hydrogen peroxide => 2 Water + O2 in the cytosol. Hydrogen-Peroxide:Hydrogen-Peroxide Oxidoreductase Ec:1.11.1.6, encoded by Latilactobacillus_sakei_ELA214391__testmultiplegenomes.RAST.CDS.181.
Subsystem: ROS detoxification

- Water + Peptide-L-methionine + Oxidized thioredoxin <=> Peptide-L-methionine (R)-S-oxide + Reduced thioredoxin in the cytosol. Peptide-methionine thioredoxin-disulfide S-oxidoreductase, encoded by Latilactobacillus_sakei_ELA214391__testmultiplegenomes.RAST.CDS.929.
Subsystem: Others

- proton + Nicotinamide adenine dinucleotide phosphate - reduced + Oxidized thioredoxin <=> Nicotinamide adenine dinucleotide phosphate + Reduced thioredoxin in the cytosol. Thioredoxin reductase (EC 1.8.1.9), encoded by Latilactobacillus_sakei_ELA214391__testmultiplegenomes.RAST.CDS.436 or Latilactobacillus_sakei_ELA214391__testmultiplegenomes.RAST.CDS.545 or Latilactobacillus_sakei_ELA214391__testmultiplegenomes.RAST.CDS.568 or Latilactobacillus_sakei_ELA214391__testmultiplegenomes.RAST.CDS.465.
Subsystem: Sulfur metabolism

- 2-Oxoglutarate + L-tyrosine <=> 3-(4-hydroxyphenyl)pyruvate + L-glutamate in the cytosol. Tyrosine Transaminase (EC 2.6.1.1, 2.6.1.5, 2.6.1.57), encoded by Latilactobacillus_sakei_ELA214391__testmultiplegenomes.RAST.CDS.403.
Subsystem: Tyrosine metabolism